Arnold2014_fum2_Cntl_Loopless_100140 (HAHerrmann/FluxSamplingCol0Fum2): leucine synthesis, valine synthesis
Organism: Arabidopsis thaliana
4 reactions and 4 genes.

1. AL synthase (ALS3_h), EC 2.2.1.6
   2-(alpha-Hydroxyethyl)thiamine diphosphate + Pyruvate -> ThPP, Thiamine pyrophosphate + 2-Acetolactate  (chloroplast)
   Genes: 2*(CSR1)

2. Ketol-acid reductoisomerase (KARI3_h), EC 1.1.1.86
   2-Acetolactate <-> 3-Hydroxy-3-methyl-2-oxobutanoic acid  (chloroplast)
   Genes: AT3G58610

3. Ketol-acid reductoisomerase (KARI4_h), EC 1.1.1.86
   H+, proton + 3-Hydroxy-3-methyl-2-oxobutanoic acid + NADPH -> 2,3-Dihydroxy-3-methylbutanoate + NADP+  (chloroplast)
   Genes: AT3G58610

4. DH-acid dehydratase (DHADA2_h), EC 4.2.1.9
   2,3-Dihydroxy-3-methylbutanoate -> H2O, water + 3-Methyl-2-oxobutanoate  (chloroplast)
   Genes: AT3G23940

Genes: 2*, CSR1, AT3G58610, AT3G23940